One subsystem of Achromobacter xylosoxidans GCA_008432465.1 (cristalzucsd/Achromobacter_xylosoxidans), a genome-scale metabolic model of Achromobacter xylosoxidans: 169 reactions and 153 genes (part 1 of 2).
The model file names no subsystems; reactions are grouped by the subsystem or pathway that their identifiers have in BiGG, VMH, KEGG or MetaCyc, so a group may be only a fragment of its pathway.

- Alpha-D-Ribose 1-phosphate ⇌ Alpha-D-Ribose 5-phosphate in the cytoplasm. Phosphopentomutase (EC 5.4.2.7, 5.4.2.2), encoded by G_QEQ24558__46__1 [QEQ24558.1] or G_QEQ25436__46__1 [QEQ25436.1]. MetaNetX MNXR103115.
- Alpha-D-Ribose 5-phosphate + H2O → D-Ribose + Phosphate in the cytoplasm. Ribose 5-phosphate phosphatase, encoded by G_QEQ23729__46__1 [QEQ23729.1]. MetaNetX MNXR103410.
- D-Ribose + ATP → Alpha-D-Ribose 5-phosphate + H+ + ADP in the cytoplasm. Ribokinase (EC 2.7.1.15), encoded by G_QEQ21715__46__1 [QEQ21715.1]. MetaNetX MNXR103431.
- D-Ribulose 5-phosphate ⇌ D-Arabinose 5-phosphate in the cytoplasm. Arabinose-5-phosphate isomerase (EC 5.3.1.13), encoded by G_QEQ25806__46__1 [QEQ25806.1]. Rhea 23105, 23107; KEGG R01530; MetaNetX MNXR95132.
- Nicotinamide adenine dinucleotide phosphate + H2O + Acetaldehyde → Acetate + 2 H+ + Nicotinamide adenine dinucleotide phosphate - reduced in the cytoplasm. Aldehyde dehydrogenase (acetaldehyde, NADP) (EC 1.2.1.4, 1.2.1.-, 1.2.1.5), encoded by G_QEQ21261__46__1 [QEQ21261.1] or G_QEQ25365__46__1 [QEQ25365.1] or G_QEQ23332__46__1 [QEQ23332.1] or G_QEQ26071__46__1 [QEQ26071.1]. Rhea 25298, 25300; KEGG R00711; MetaNetX MNXR95750.
- L-Rhamnose ⇌ L-Rhamnulose in the cytoplasm. L-rhamnose isomerase (EC 5.3.1.14), no gene assigned. Rhea 23161, 23163; KEGG R02437; MetaNetX MNXR104038.
- ATP + L-Rhamnulose → H+ + ADP + L-Rhamnulose 1-phosphate in the cytoplasm. Rhamnulokinase (EC 2.7.1.5), no gene assigned. Rhea 20119, 20117; KEGG R03014; MetaNetX MNXR104039.
- L-Rhamnulose 1-phosphate ⇌ Dihydroxyacetone phosphate + L-Lactaldehyde in the cytoplasm. Rhamnulose-1-phosphate aldolase (EC 4.1.2.19), encoded by G_QEQ24378__46__1 [QEQ24378.1]. Rhea 19689, 19691; KEGG R02263; MetaNetX MNXR104043.
- D-Tagatose 1,6-biphosphate ⇌ Dihydroxyacetone phosphate + Glyceraldehyde 3-phosphate in the cytoplasm. Tagatose-bisphosphate aldolase (EC 4.1.2.40), encoded by G_QEQ25016__46__1 [QEQ25016.1]. Rhea 22949, 22950; KEGG R01069; MetaNetX MNXR104798.
- Glycerol 3-phosphate + Nicotinamide adenine dinucleotide phosphate ⇌ Dihydroxyacetone phosphate + H+ + Nicotinamide adenine dinucleotide phosphate - reduced in the cytoplasm. Glycerol-3-phosphate dehydrogenase (NADP) (EC 1.1.1.94), encoded by G_QEQ25762__46__1 [QEQ25762.1]. Rhea 11096, 11099; KEGG R00844; MetaNetX MNXR99877.
- Dihydroxyacetone phosphate + H2O → Phosphate + Dihydroxyacetone in the cytoplasm. Alkaline phosphatase (EC 3.1.3.2, 3.1.3.1), encoded by G_QEQ24608__46__1 [QEQ24608.1]. Rhea 51731, 51728; KEGG R01010; MetaNetX MNXR95764.
- Phosphoenolpyruvate + Dihydroxyacetone → Dihydroxyacetone phosphate + Pyruvate in the cytoplasm. Dihydroxyacetone phosphotransferase (EC 2.7.1.121), encoded by G_QEQ22658__46__1 [QEQ22658.1]. Rhea 18383, 18382; KEGG R01012; MetaNetX MNXR97364.
- L-Fuculose 1-phosphate ⇌ Dihydroxyacetone phosphate + L-Lactaldehyde in the cytoplasm. L-fuculose 1-phosphate aldolase (EC 4.1.2.17), encoded by G_QEQ25733__46__1 [QEQ25733.1]. Rhea 12934, 12936; KEGG R02262; MetaNetX MNXR99470.
- H+ + L-Lactaldehyde + Nicotinamide adenine dinucleotide - reduced ⇌ Nicotinamide adenine dinucleotide + (S)-Propane-1,2-diol in the cytoplasm. Lacaldehyde reductase (S-propane-1,2-diol forming) (EC 1.1.1.77), encoded by G_QEQ26071__46__1 [QEQ26071.1]. Rhea 15936, 15935; KEGG R02258; MetaNetX MNXR95714.
- Nicotinamide adenine dinucleotide + L-Lactaldehyde + H2O → 2 H+ + L-Lactate + Nicotinamide adenine dinucleotide - reduced in the cytoplasm. Lactaldehyde dehydrogenase (EC 1.2.1.22), encoded by G_QEQ24775__46__1 [QEQ24775.1] or G_QEQ21213__46__1 [QEQ21213.1] or G_QEQ21213__46__1 [QEQ21213.1] or G_QEQ21213__46__1 [QEQ21213.1] or G_QEQ22279__46__1 [QEQ22279.1] or G_QEQ22644__46__1 [QEQ22644.1] or G_QEQ25563__46__1 [QEQ25563.1] or G_QEQ26072__46__1 [QEQ26072.1]. Rhea 14279, 14277; KEGG R01446; MetaNetX MNXR101018.
- 2-dehydro-3-deoxy-L-rhamnonate ⇌ L-Lactaldehyde + Pyruvate in the cytoplasm. 2-keto-3-deoxy-L-rhamnonate aldolase, encoded by G_QEQ24222__46__1 [QEQ24222.1].
- H+ + L-Lactaldehyde + Nicotinamide adenine dinucleotide phosphate - reduced → Nicotinamide adenine dinucleotide phosphate + (S)-Propane-1,2-diol in the cytoplasm. Lacaldehyde reductase (S-propane-1,2-diol forming), encoded by G_QEQ24982__46__1 [QEQ24982.1] or G_QEQ23300__46__1 [QEQ23300.1].
- Methylisocitrate ⇌ Succinate + Pyruvate in the cytoplasm. Methylisocitrate lyase (EC 4.1.3.30), encoded by G_QEQ22158__46__1 [QEQ22158.1] or G_QEQ22158__46__1 [QEQ22158.1]. Rhea 16812, 16811; KEGG R00409; MetaNetX MNXR101415.
- 2-dehydro-3-deoxy-D-arabinonate ⇌ Pyruvate + Glycolaldehyde in the cytoplasm. 2-dehydro-3-deoxy-D-arabinonate Aldolase, encoded by G_QEQ24680__46__1 [QEQ24680.1].
- 2-Dehydro-3-deoxy-D-galactonate 6-phosphate ⇌ Glyceraldehyde 3-phosphate + Pyruvate in the cytoplasm. 2-dehydro-3-deoxy-6-phosphogalactonate aldolase (EC 4.1.2.21, 4.1.2.55), encoded by G_QEQ25574__46__1 [QEQ25574.1]. Rhea 24464, 24466; KEGG R01064; MetaNetX MNXR97220.
- Glyceraldehyde 3-phosphate + H2O → D-Glyceraldehyde + Phosphate in the cytoplasm. Glyceraldehyde-3-phosphate phosphatase, encoded by G_QEQ23729__46__1 [QEQ23729.1].
- D-Glyceraldehyde + H+ + Nicotinamide adenine dinucleotide - reduced ⇌ Nicotinamide adenine dinucleotide + Glycerol in the cytoplasm. Alcohol dehydrogenase (glycerol) (EC 1.1.1.72, 1.1.1.21), encoded by G_QEQ24982__46__1 [QEQ24982.1]. Rhea 30029, 30027; KEGG R01036; MetaNetX MNXR95709.
- ATP + Glycerol → H+ + Glycerol 3-phosphate + ADP in the cytoplasm. Glycerol kinase (EC 2.7.1.30), encoded by G_QEQ21393__46__1 [QEQ21393.1] or G_QEQ26361__46__1 [QEQ26361.1]. Rhea 21644, 21645; KEGG R00847; MetaNetX MNXR100348.
- Glycerol 3-phosphate + H2O → Phosphate + Glycerol in the cytoplasm. Glycerol-3-phosphatase (EC 3.1.3.2, 3.1.3.21), encoded by G_QEQ24608__46__1 [QEQ24608.1]. KEGG R00841; MetaNetX MNXR99894.
- Nicotinamide adenine dinucleotide + Glycerol → H+ + Dihydroxyacetone + Nicotinamide adenine dinucleotide - reduced in the cytoplasm. Glycerol dehydrogenase (EC 1.1.1.6), encoded by G_QEQ24500__46__1 [QEQ24500.1]. Rhea 13770, 13772; KEGG R01034; MetaNetX MNXR100326.
- Propanoyl-CoA + Succinate → Propionate (n-C3:0) + Succinyl-CoA in the cytoplasm. Propanoyl-CoA: succinate CoA-transferase (EC 2.8.3.1), encoded by G_QEQ24878__46__1 [QEQ24878.1]. MetaNetX MNXR103103.
- ATP + Propionate (n-C3:0) + Coenzyme A → ADP + Phosphate + Propanoyl-CoA in the cytoplasm. Acetate-CoA ligase (ADP-forming) (EC 6.2.1.13), encoded by G_QEQ22123__46__1 [QEQ22123.1] or G_QEQ22120__46__1 [QEQ22120.1]. MetaNetX MNXR95221.
- Phosphate + Propanoyl-CoA → Propanoyl phosphate + Coenzyme A in the cytoplasm. Phosphate acetyltransferase (EC 2.3.1.8, 2.3.1.222), encoded by G_QEQ23638__46__1 [QEQ23638.1] or G_QEQ25053__46__1 [QEQ25053.1]. Rhea 28046, 28049; KEGG R00921; MetaNetX MNXR102416.
- Propanoyl phosphate + ADP ⇌ ATP + Propionate (n-C3:0) in the cytoplasm. Propionate kinase (EC 2.7.2.15), encoded by G_QEQ25054__46__1 [QEQ25054.1]. MetaNetX MNXR95897.
- Propanoyl-CoA + Nicotinamide adenine dinucleotide phosphate ⇌ H+ + Nicotinamide adenine dinucleotide phosphate - reduced + Propenoyl-CoA in the cytoplasm. Propanoyl-CoA:NADP+ 2-oxidoreductase (EC 1.3.1.-, 1.3.1.84), encoded by G_QEQ24982__46__1 [QEQ24982.1]. Rhea 26456, 26455; KEGG R00919; MetaNetX MNXR102415.
- Propanoyl-CoA + H2O + Oxaloacetate → H+ + 2-Methylcitrate + Coenzyme A in the cytoplasm. 2-methylcitrate synthase (EC 2.3.3.5), encoded by G_QEQ22157__46__1 [QEQ22157.1]. Rhea 23781, 23780; KEGG R00931; MetaNetX MNXR101417.
- 2-Methylcitrate → Cis-2-Methylaconitate + H2O in the cytoplasm. 2-methylcitrate dehydratase (EC 4.2.1.79), encoded by G_QEQ22156__46__1 [QEQ22156.1]. Rhea 17725, 17728; KEGG R04424; MetaNetX MNXR101413.
- Cis-2-Methylaconitate + H2O ⇌ Methylisocitrate in the cytoplasm. 2-methylisocitrate dehydratase (EC 4.2.1.99), encoded by G_QEQ22156__46__1 [QEQ22156.1] or G_QEQ25518__46__1 [QEQ25518.1] or G_QEQ25518__46__1 [QEQ25518.1]. Rhea 17943, 17944; KEGG R04425; MetaNetX MNXR101580.
- D-Mannonate → 2-Dehydro-3-deoxy-D-gluconate + H2O in the cytoplasm. D-mannonate hydrolyase (EC 4.2.1.8), encoded by G_QEQ21361__46__1 [QEQ21361.1]. Rhea 20098, 20097; KEGG R05606; MetaNetX MNXR138624.
- 2-Dehydro-3-deoxy-D-gluconate + ATP → H+ + ADP + 2-Dehydro-3-deoxy-D-gluconate 6-phosphate in the cytoplasm. 2-dehydro-3-deoxygluconokinase (EC 2.7.1.45, 2.7.1.178), encoded by G_QEQ21775__46__1 [QEQ21775.1]. Rhea 14799, 14797; KEGG R01541; MetaNetX MNXR138209.
- D-Mannose 1-phosphate ⇌ D-Mannose 6-phosphate in the cytoplasm. Phosphomannomutase (EC 5.4.2.8), encoded by G_QEQ24558__46__1 [QEQ24558.1] or G_QEQ25436__46__1 [QEQ25436.1]. Rhea 11141, 11143; KEGG R01818; MetaNetX MNXR101729.
- D-Mannose 6-phosphate ⇌ D-Fructose 6-phosphate in the cytoplasm. Mannose-6-phosphate isomerase (EC 5.3.1.8), encoded by G_QEQ22689__46__1 [QEQ22689.1] or G_QEQ24562__46__1 [QEQ24562.1]. KEGG R01819; MetaNetX MNXR101382.
- Nicotinamide adenine dinucleotide + D-Sorbitol 6-phosphate ⇌ H+ + D-Fructose 6-phosphate + Nicotinamide adenine dinucleotide - reduced in the cytoplasm. Sorbitol-6-phosphate dehydrogenase (EC 1.1.1.140), encoded by G_QEQ24503__46__1 [QEQ24503.1]. Rhea 19840, 19839; KEGG R05607; MetaNetX MNXR104285.
- Allulose 6-phosphate ⇌ D-Fructose 6-phosphate in the cytoplasm. Allulose 6-phosphate epimerase (EC 5.1.3.-), encoded by G_QEQ21220__46__1 [QEQ21220.1]. KEGG R09031; MetaNetX MNXR95774.
- H2O + D-Fructose 6-phosphate → D-Fructose + Phosphate in the cytoplasm. D-fructose 6-phosphate phosphatase, encoded by G_QEQ23729__46__1 [QEQ23729.1]. MetaNetX MNXR99077.
- D-Glucose ⇌ D-Fructose in the cytoplasm. Xylose isomerase (EC 5.3.1.5), no gene assigned. Rhea 28546, 28547; KEGG R00307; MetaNetX MNXR105254.
- D-Fructose + ATP → H+ + ADP + D-Fructose 6-phosphate in the cytoplasm. Hexokinase (D-fructose:ATP) (EC 2.7.1.1, 2.7.1.4), no gene assigned. KEGG R00867; MetaNetX MNXR100614.
- H2O + D-Mannose 6-phosphate → Phosphate + D-Mannose in the cytoplasm. Mannose 6-phosphate phosphatase, encoded by G_QEQ23729__46__1 [QEQ23729.1]. Rhea 28556, 28557; MetaNetX MNXR101671.
- UDPglucose ⇌ UDPgalactose in the cytoplasm. UDPglucose 4-epimerase (EC 5.1.3.2), encoded by G_QEQ24556__46__1 [QEQ24556.1] or G_QEQ25427__46__1 [QEQ25427.1] or G_QEQ25562__46__1 [QEQ25562.1]. Rhea 22170, 22168; KEGG R00291; MetaNetX MNXR143428.
- 2-Phosphoglycolate + H2O → Glycolate + Phosphate in the cytoplasm. Phosphoglycolate phosphatase (EC 3.1.3.18), encoded by G_QEQ21219__46__1 [QEQ21219.1]. Rhea 14369, 14371; KEGG R01334; MetaNetX MNXR102543.
- Glycolate + 2-Demethylmenaquinone 8 → Glyoxylate + 2-Demethylmenaquinol 8 in the cytoplasm. Glycolate oxidase, encoded by G_QEQ22400__46__1 [QEQ22400.1] and G_QEQ22398__46__1 [QEQ22398.1] and G_QEQ22399__46__1 [QEQ22399.1]. MetaNetX MNXR100341.
- Glycolate + Ubiquinone-8 → Glyoxylate + Ubiquinol-8 in the cytoplasm. Glycolate oxidase, encoded by G_QEQ22400__46__1 [QEQ22400.1] and G_QEQ22398__46__1 [QEQ22398.1] and G_QEQ22399__46__1 [QEQ22399.1]. MetaNetX MNXR100339.
- Adenosine + H2O → D-Ribose + Adenine in the cytoplasm. Adenosine hydrolase (EC 3.2.2.8, 3.2.2.7, 3.2.2.1), encoded by G_QEQ25660__46__1 [QEQ25660.1]. Rhea 18672, 18671; KEGG R01245; MetaNetX MNXR95459.
- D-Glucose 1-phosphate ⇌ D-Glucose 6-phosphate in the cytoplasm. Phosphoglucomutase (EC 5.4.2.2, 5.4.2.8, 5.4.2.5), encoded by G_QEQ24558__46__1 [QEQ24558.1] or G_QEQ25436__46__1 [QEQ25436.1]. KEGG R08639; MetaNetX MNXR102548.
- D-Fructose 1-phosphate + ATP → H+ + ADP + D-Fructose 1,6-bisphosphate in the cytoplasm. Fructose-1-phosphate kinase (EC 2.7.1.56), no gene assigned. Rhea 14216, 14213; MetaNetX MNXR99652.
- H2O + Alpha,alpha'-Trehalose 6-phosphate → Phosphate + Trehalose in the cytoplasm. Trehalose-phosphatase (EC 3.1.3.12), encoded by G_QEQ25054__46__1 [QEQ25054.1]. Rhea 23420, 23423; KEGG R02778, R06228; MetaNetX MNXR104926.
- H+ + 2,5-diketo-D-gluconate + Nicotinamide adenine dinucleotide phosphate - reduced → 2-Dehydro-L-gulonate + Nicotinamide adenine dinucleotide phosphate in the cytoplasm. 2,5-diketo-D-gluconate reductase, encoded by G_QEQ25281__46__1 [QEQ25281.1] or G_QEQ22702__46__1 [QEQ22702.1]. MetaNetX MNXR97489.
- H+ + 2-Dehydro-L-gulonate + Nicotinamide adenine dinucleotide - reduced → L-Idonate + Nicotinamide adenine dinucleotide in the cytoplasm. 2-dehydro-L-gulonate reductase (NADH), encoded by G_QEQ23891__46__1 [QEQ23891.1]. MetaNetX MNXR94787.
- H+ + 5-Dehydro-D-gluconate + Nicotinamide adenine dinucleotide - reduced ⇌ L-Idonate + Nicotinamide adenine dinucleotide in the cytoplasm. L-idonate 5-dehydrogenase (EC 1.1.1.264, 1.1.1.366), encoded by G_QEQ21358__46__1 [QEQ21358.1]. Rhea 21175, 21173; KEGG R05683; MetaNetX MNXR100801.
- H+ + 2-Dehydro-L-gulonate + Nicotinamide adenine dinucleotide phosphate - reduced → L-Idonate + Nicotinamide adenine dinucleotide phosphate in the cytoplasm. 2-dehydro-L-gulonate reductase (NADPH), encoded by G_QEQ23891__46__1 [QEQ23891.1]. MetaNetX MNXR94788.
- H+ + 2-Dehydro-L-gulonate + Nicotinamide adenine dinucleotide - reduced → Nicotinamide adenine dinucleotide + D-Gluconate in the cytoplasm. 2-Dehydro-L-gulonate reductase to gluconate (NADH), encoded by G_QEQ23891__46__1 [QEQ23891.1]. MetaNetX MNXR94785.
- ATP + D-Gluconate → H+ + ADP + 6-Phospho-D-gluconate in the cytoplasm. Gluconokinase (EC 2.7.1.12), no gene assigned. Rhea 19434, 19436; KEGG R01737; MetaNetX MNXR100390.
- 6-Phospho-D-gluconate + H2O → Phosphate + D-Gluconate in the cytoplasm. Phosphogluconate phosphatase, encoded by G_QEQ25219__46__1 [QEQ25219.1].
- Nicotinamide adenine dinucleotide + D-Gluconate ⇌ H+ + 5-Dehydro-D-gluconate + Nicotinamide adenine dinucleotide - reduced in the cytoplasm. 5-keto-D-gluconate 5-reductase, encoded by G_QEQ20920__46__1 [QEQ20920.1] or G_QEQ21927__46__1 [QEQ21927.1].
- H+ + 5-Dehydro-D-gluconate + Nicotinamide adenine dinucleotide phosphate - reduced → D-Gluconate + Nicotinamide adenine dinucleotide phosphate in the cytoplasm. 5-dehydro-D-gluconate reductase (EC 1.1.1.69), encoded by G_QEQ20920__46__1 [QEQ20920.1]. Rhea 23937, 23939; KEGG R01740; MetaNetX MNXR95065.
- H+ + 5-Dehydro-D-gluconate + Nicotinamide adenine dinucleotide phosphate - reduced → L-Idonate + Nicotinamide adenine dinucleotide phosphate in the cytoplasm. L-indonate 5-dehydrogenase (NADP) (EC 1.1.1.264), encoded by G_QEQ21358__46__1 [QEQ21358.1]. Rhea 21176, 21179; KEGG R05684; MetaNetX MNXR100802.
- H+ + 2-Dehydro-L-gulonate + Nicotinamide adenine dinucleotide phosphate - reduced → D-Gluconate + Nicotinamide adenine dinucleotide phosphate in the cytoplasm. 2-Dehydro-L-gulonate reductase to gluconate (NADPH), encoded by G_QEQ23891__46__1 [QEQ23891.1]. MetaNetX MNXR94786.
- L-Arabinose ⇌ L-Ribulose in the cytoplasm. L-arabinose isomerase (EC 5.3.1.4, 5.3.1.5), no gene assigned. MetaNetX MNXR95922.
- ATP + L-Ribulose → H+ + ADP + L-Ribulose 5-phosphate in the cytoplasm. L-ribulokinase (L-ribulose) (EC 2.7.1.16), no gene assigned. Rhea 22075, 22072; KEGG R02439; MetaNetX MNXR103433.
- L-Ribulose 5-phosphate ⇌ D-Xylulose 5-phosphate in the cytoplasm. L-ribulose-phosphate 4-epimerase (EC 5.1.3.4), encoded by G_QEQ22856__46__1 [QEQ22856.1]. Rhea 22370, 22371; KEGG R05850; MetaNetX MNXR103434.
- L-ascorbate-6-phosphate + H2O → 3-keto-L-gulonate-6-phosphate + H+ in the cytoplasm. L-ascorbate 6-phosphate lactonase (EC 3.1.1.-), no gene assigned. Rhea 28803, 28804; KEGG R07677; MetaNetX MNXR138067.
- 3-keto-L-gulonate-6-phosphate + H+ → L-Xylulose 5-phosphate + CO2 in the cytoplasm. 3-keto-L-gulonate 6-phosphate decarboxylase (EC 4.1.1.85), no gene assigned. Rhea 14353, 14356; KEGG R07125; MetaNetX MNXR100935.
- L-Xylulose 5-phosphate → L-Ribulose 5-phosphate in the cytoplasm. L-xylulose 5-phosphate 3-epimerase (EC 5.-.-.-, 5.1.3.22), no gene assigned. Rhea 18498, 18500; KEGG R03244; MetaNetX MNXR105224.
- H2O + 2-Hydroxy-6-oxonona-2,4-diene-1,9-dioate → H+ + Succinate + 2-Oxopent-4-enoate in the cytoplasm. 2-hydroxy-6-ketonona-2,4-dienedioic acid hydrolase (EC 3.7.1.14), encoded by G_QEQ25681__46__1 [QEQ25681.1]. MetaNetX MNXR138518.
- H2O + 2-Oxopent-4-enoate → 4-Hydroxy-2-oxopentanoate in the cytoplasm. 2-oxopent-4-enoate hydratase (EC 4.2.1.80), encoded by G_QEQ26289__46__1 [QEQ26289.1] or G_QEQ24221__46__1 [QEQ24221.1]. Rhea 22582, 22581; MetaNetX MNXR126136.
- 2(alpha-D-Mannosyl-6-phosphate)-D-glycerate + H2O → (R)-Glycerate + D-Mannose 6-phosphate in the cytoplasm. 2-O-alpha-mannosyl-6-phosphate-D-glycerate hydrolase (EC 3.2.1.170), encoded by G_QEQ25385__46__1 [QEQ25385.1]. KEGG R09645; MetaNetX MNXR101397.
- H+ + 2-Hydroxy-3-oxopropanoate + Nicotinamide adenine dinucleotide - reduced ⇌ Nicotinamide adenine dinucleotide + (R)-Glycerate in the cytoplasm. Tartronate semialdehyde reductase (EC 1.1.1.60), encoded by G_QEQ21595__46__1 [QEQ21595.1]. Rhea 18846, 18845; KEGG R01745; MetaNetX MNXR100682.
- N-Acetyl-D-mannosamine 6-phosphate ⇌ N-Acetyl-D-glucosamine 6-phosphate in the cytoplasm. N-acetylmannosamine 6-phosphate epimerase (EC 5.1.3.9), encoded by G_QEQ21280__46__1 [QEQ21280.1]. Rhea 25259, 25257; KEGG R02087; MetaNetX MNXR95804.
- N-Acetyl-D-glucosamine 6-phosphate + H2O → Acetate + D-Glucosamine 6-phosphate in the cytoplasm. N-acetylglucosamine-6-phosphate deacetylase (EC 3.5.1.25), no gene assigned. Rhea 22936, 22938; KEGG R02059; MetaNetX MNXR95528.
- H2O + D-Glucosamine 6-phosphate → Ammonium + D-Fructose 6-phosphate in the cytoplasm. Glucosamine-6-phosphate deaminase (EC 3.5.99.6), no gene assigned. KEGG R00765; MetaNetX MNXR99905.
- 2-Oxoglutarate + O2 + Taurine → H+ + Sulfite + Aminoacetaldehyde + Succinate + CO2 in the cytoplasm. Taurine dioxygenase (EC 1.14.11.17), encoded by G_QEQ26109__46__1 [QEQ26109.1]. Rhea 15909, 15910; KEGG R05320; MetaNetX MNXR104730.
- H2O + Maltotriose → Maltose + D-Glucose in the cytoplasm. Maltodextrin glucosidase (maltotriose) (EC 3.2.1.20), encoded by G_QEQ21647__46__1 [QEQ21647.1]. MetaNetX MNXR101619.
- Acetyl-CoA + D-Glucose ⇌ 6-Acetyl-D-glucose + Coenzyme A in the cytoplasm. D-glucose O-acetyltransferase (EC 2.3.1.79), encoded by G_QEQ23136__46__1 [QEQ23136.1]. MetaNetX MNXR143129.
- Maltose + Maltopentaose → D-Glucose + Maltohexaose in the cytoplasm. Amylomaltase (maltopentaose) (EC 2.4.1.25), encoded by G_QEQ24462__46__1 [QEQ24462.1]. MetaNetX MNXR95802.
- Maltohexaose + H2O → D-Glucose + Maltopentaose in the cytoplasm. Maltodextrin glucosidase (maltohexaose) (EC 3.2.1.20), encoded by G_QEQ21647__46__1 [QEQ21647.1]. MetaNetX MNXR101622.
- Maltopentaose + H2O → D-Glucose + Maltotetraose in the cytoplasm. Maltodextrin glucosidase (maltopentaose) (EC 3.2.1.20, 3.2.1.74), encoded by G_QEQ21647__46__1 [QEQ21647.1]. MetaNetX MNXR101621.
- Maltose + Maltotetraose → D-Glucose + Maltopentaose in the cytoplasm. Amylomaltase (maltotetraose) (EC 2.4.1.25), encoded by G_QEQ24462__46__1 [QEQ24462.1]. MetaNetX MNXR95801.
- Maltose + Maltohexaose → D-Glucose + Maltoheptaose in the cytoplasm. Amylomaltase (maltohexaose) (EC 2.4.1.25), encoded by G_QEQ24462__46__1 [QEQ24462.1]. MetaNetX MNXR95803.
- H2O + Maltoheptaose → D-Glucose + Maltohexaose in the cytoplasm. Maltodextrin glucosidase (maltoheptaose) (EC 3.2.1.20), encoded by G_QEQ21647__46__1 [QEQ21647.1]. MetaNetX MNXR101623.
- Maltose + Maltotriose → D-Glucose + Maltotetraose in the cytoplasm. Amylomaltase (maltotriose) (EC 2.4.1.25), encoded by G_QEQ24462__46__1 [QEQ24462.1]. MetaNetX MNXR95800.
- Acetyl-CoA + Maltose ⇌ Acetyl-maltose + Coenzyme A in the cytoplasm. Maltose O-acetyltransferase (EC 2.3.1.79), encoded by G_QEQ23136__46__1 [QEQ23136.1]. KEGG R01556, R06251; MetaNetX MNXR101351.
- N-Acetylneuraminate → N-Acetyl-D-mannosamine + Pyruvate in the cytoplasm. N-Acetylneuraminate lyase (EC 4.1.3.3), encoded by G_QEQ24680__46__1 [QEQ24680.1]. Rhea 23297, 23298; KEGG R01811; MetaNetX MNXR95296.
- Nicotinamide adenine dinucleotide + D-Malate → Pyruvate + Nicotinamide adenine dinucleotide - reduced + CO2 in the cytoplasm. Malate decarboxylating oxidoreductase (decarboxylating) (EC 1.1.1.83), encoded by G_QEQ22520__46__1 [QEQ22520.1]. Rhea 18366, 18365; KEGG R00215; MetaNetX MNXR101339.
- Alpha-D-Ribose 1-phosphate + ATP → H+ + D-Ribose 1,5-bisphosphate + ADP in the cytoplasm. Ribose 1-phosphokinase, no gene assigned. Rhea 29776, 29775; MetaNetX MNXR103408.
- ATP + 3-Dehydro-L-gulonate → 3-keto-L-gulonate-6-phosphate + H+ + ADP in the cytoplasm. 3-keto-L-gulonate kinase (EC 2.7.1.53), encoded by G_QEQ21393__46__1 [QEQ21393.1]. Rhea 28222, 28223; KEGG R07127; MetaNetX MNXR94909.

Subsystem: Alternate Carbon Metabolism